Terpenoid backbone biosynthesis in Lactiplantibacillus plantarum WCFS1
Subsystem of model_Lplantarum_diamond_auto (BioSystemsUM/merlinv4_paper), a genome-scale metabolic model of Lactiplantibacillus plantarum WCFS1. It holds 10 reactions and 8 genes.

1. Pyruvate + D-Glyceraldehyde 3-phosphate <=> 1-Deoxy-D-xylulose 5-phosphate + CO2 (R05636__in), EC 2.2.1.7
   Pyruvate + D-Glyceraldehyde 3-phosphate <-> 1-Deoxy-D-xylulose 5-phosphate + CO2  (inside)
   Genes: lp_2610

2. ATP + (R)-Mevalonate <=> ADP + (R)-5-Phosphomevalonate (R02245__in), EC 2.7.1.36
   ATP + (R)-Mevalonate <-> ADP + (R)-5-Phosphomevalonate  (inside)
   Genes: lp_1735

3. ATP + (R)-5-Phosphomevalonate <=> ADP + (R)-5-Diphosphomevalonate (R03245__in), EC 2.7.4.2
   ATP + (R)-5-Phosphomevalonate <-> ADP + (R)-5-Diphosphomevalonate  (inside)
   Genes: lp_1733

4. ATP + (R)-5-Diphosphomevalonate <=> ADP + Orthophosphate + Isopentenyl diphosphate + CO2 (R01121__in), EC 4.1.1.33
   ATP + (R)-5-Diphosphomevalonate <-> ADP + Isopentenyl diphosphate + Orthophosphate + CO2  (inside)
   Genes: lp_1734

5. Geranyl diphosphate + Isopentenyl diphosphate <=> Diphosphate + trans,trans-Farnesyl diphosphate (R02003__in), EC 2.5.1.10
   Isopentenyl diphosphate + Geranyl diphosphate <-> Diphosphate + trans,trans-Farnesyl diphosphate  (inside)
   Genes: lp_1602

6. trans,trans-Farnesyl diphosphate + Isopentenyl diphosphate <=> Diphosphate + Geranylgeranyl diphosphate (R02061__in), EC 2.5.1.29
   trans,trans-Farnesyl diphosphate + Isopentenyl diphosphate <-> Diphosphate + Geranylgeranyl diphosphate  (inside)
   Genes: lp_1602

7. Isopentenyl diphosphate <=> Dimethylallyl diphosphate (R01123__in), EC 5.3.3.2
   Isopentenyl diphosphate <-> Dimethylallyl diphosphate  (inside)
   Genes: lp_1732

8. Dimethylallyl diphosphate + Isopentenyl diphosphate <=> Diphosphate + Geranyl diphosphate (R01658__in), EC 2.5.1.1
   Dimethylallyl diphosphate + Isopentenyl diphosphate <-> Diphosphate + Geranyl diphosphate  (inside)
   Genes: lp_1602

9. 4-(Cytidine 5'-diphospho)-2-C-methyl-D-erythritol + ATP <=> 2-Phospho-4-(cytidine 5'-diphospho)-2-C-methyl-D-erythritol + ADP (R05634__in), EC 2.7.1.148
   4-(Cytidine 5'-diphospho)-2-C-methyl-D-erythritol + ATP <-> 2-Phospho-4-(cytidine 5'-diphospho)-2-C-methyl-D-erythritol + ADP  (inside)
   Genes: lp_0460

10. (R)-Mevalonate + CoA + 2 NAD+ <=> (S)-3-Hydroxy-3-methylglutaryl-CoA + 2 NADH + 2 H+ (R02081__in), EC 1.1.1.88
   2 NAD+ + (R)-Mevalonate + CoA <-> 2 H+ + 2 NADH + (S)-3-Hydroxy-3-methylglutaryl-CoA  (inside)
   Genes: lp_0447

Genes: lp_1602, lp_1732, lp_2610, lp_1735, lp_1733, lp_0460, lp_1734, lp_0447